Methylglyoxal Metabolism in Kingella oralis ATCC 51147
Subsystem of EMBL GEMs Kingella oralis ATCC 51147, a genome-scale metabolic model of Kingella oralis ATCC 51147. It holds 3 reactions and 3 genes.
The model file names no subsystems; reactions are grouped by the subsystem or pathway that their identifiers have in BiGG, VMH, KEGG or MetaCyc, so a group may be only a fragment of its pathway.

- Dihydroxyacetone phosphate => Methylglyoxal + Phosphate in the cytosol. Methylglyoxal synthase (EC 4.2.3.3), spontaneous (no gene).
- Reduced glutathione + Methylglyoxal => (R)-S-Lactoylglutathione in the cytosol. Lactoylglutathione lyase (EC 4.4.1.5), encoded by gloA.
- H2O + (R)-S-Lactoylglutathione => Reduced glutathione + H+ + D-Lactate in the cytosol. Hydroxyacylglutathione hydrolase (EC 3.1.2.6), encoded by H3L93_RS11825 or gloB.